Path2Models BMID000000141774: Bisphenol degradation
Organism: Polaromonas sp. (strain JS666 / ATCC BAA-500)
5 reactions and 3 genes.
The model assigns no subsystems; reactions are grouped by the KEGG pathway of their KEGG reaction, so a group may be only a fragment of its pathway. Arrows are two-way because the pipeline did not curate directions.

1. R09102, EC 1.14.-.-
   Bis(4-hydroxyphenyl)methane <=> Bis(4-hydroxyphenyl)methanol  (intracellular)
   Genes: Bpro_1581

2. R09104, EC 1.14.-.-
   4,4'-Dihydroxybenzophenone <=> 4-Hydroxyphenyl-4-hydroxybenzoate  (intracellular)
   Genes: Bpro_1581

3. R06883, EC 1.14.-.-
   H2O + 1,2-bis(4-hydroxyphenyl)propan-2-ol + NAD(+) <=> H(+) + NADH(2-) + bisphenol A + dioxygen  (intracellular)
   Genes: Bpro_1581

4. R06888, EC 1.14.-.-
   H2O + 2,3-Bis(4-hydroxyphenyl)-1,2-propanediol + NAD(+) <=> H(+) + NADH(2-) + 2,2-bis(4-hydroxyphenyl)-1-propanol + dioxygen  (intracellular)
   Genes: Bpro_1581

5. R06891, EC 1.1.1.-
   H(+) + NADH(2-) + 4'-hydroxyacetophenone <=> 4-(1-hydroxyethyl)phenol + NAD(+)  (intracellular)
   Genes: Bpro_2526 or Bpro_4700

Genes: Bpro_1581, Bpro_2526, Bpro_4700